1280.0 (lanl/friendlyNets): Valine, leucine and isoleucine biosynthesis
Organism: Staphylococcus aureus
11 reactions and 9 genes.
The model file names no subsystems; reactions are grouped by the subsystem or pathway that their identifiers have in BiGG, VMH, KEGG or MetaCyc, so a group may be only a fragment of its pathway.

- H2O + Acetyl-CoA + 3-Methyl-2-oxobutanoate → 2-Isopropylmalate + CoA + H+ in the cytosol. acetyl-CoA:3-methyl-2-oxobutanoate C-acetyltransferase (thioester-hydrolysing, carboxymethyl-forming) (EC 2.3.3.13, 4.1.3.12), encoded by WP_000094576.1.
- 2-Isopropylmalate ⇌ H2O + 2-Isopropylmaleate in the cytosol. 2-Isopropylmalate hydro-lyase (EC 4.2.1.33), encoded by WP_000531823.1 or WP_000718955.1 or (WP_000718955.1 and WP_000531823.1).
- 3-Isopropylmalate ⇌ 2-Isopropylmaleate + H2O in the cytosol. 3-Isopropylmalate hydro-lyase (EC 4.2.1.33), encoded by WP_000531823.1 or WP_000718955.1 or (WP_000718955.1 and WP_000531823.1).
- 2,3-Dihydroxy-3-methylvalerate + NADP ⇌ (R)-3-Hydroxy-3-methyl-2-oxopentanoate + NADPH + H+ in the cytosol. (R)-2,3-Dihydroxy-3-methylpentanoate:NADP+ oxidoreductase (isomerizing) (EC 1.1.1.86), encoded by WP_000214557.1.
- NAD + 3-Isopropylmalate ⇌ 2-isopropyl-3-oxosuccinate + NADH + H+ in the cytosol. 3-Isopropylmalate:NAD+ oxidoreductase (EC 1.1.1.85), encoded by WP_000221956.1.
- H+ + 2-isopropyl-3-oxosuccinate → CO2 + 4MOP in the cytosol. 2-Oxo-4-methyl-3-carboxypentanoate decarboxylation, no gene assigned.
- 2,3-Dihydroxy-3-methylvalerate → H2O + 3MOP in the cytosol. (R)-2,3-Dihydroxy-3-methylpentanoate hydro-lyase (EC 4.2.1.9), encoded by WP_001255780.1.
- NADH + CO2 + 2-Oxobutyrate ⇌ D-erythro-3-Methylmalate + NAD in the cytosol. (2R,3S)-3-methylmalate:NAD+ oxidoreductase (EC 1.1.1.85), encoded by WP_000221956.1.
- NADP + 2,3-Dihydroxy-isovalerate ⇌ 2-Oxo-3-hydroxyisovalerate + NADPH + H+ in the cytosol. (R)-2,3-Dihydroxy-3-methylbutanoate:NADP+ oxidoreductase (isomerizing) (EC 1.1.1.86), encoded by WP_000214557.1.
- Pyruvate + H+ + 2-Oxobutyrate → 2-Aceto-2-hydroxybutanoate + CO2 in the cytosol. pyruvate:2-oxobutanoate acetaldehydetransferase (decarboxylating) (EC 2.2.1.6), encoded by WP_001836298.1 or WP_000196911.1 or WP_000130156.1.
- 2-Aceto-2-hydroxybutanoate → (R)-3-Hydroxy-3-methyl-2-oxopentanoate in the cytosol. (S)-2-Aceto-2-hydroxybutanoate:NADP+ oxidoreductase (isomerizing) (EC 1.1.1.86, 5.4.99.3), no gene assigned.